Pathway: Sulfur metabolism - Streptococcus suis ST3 (serotype 3)
KEGG pathway sst00920
Organism: Streptococcus suis ST3 (serotype 3) (Prokaryotes > Bacteria > Bacilli > Streptococcus)
Genes are placed on KEGG's reference pathway by orthology. The organism may not use every step.
Class: Metabolism > Energy metabolism

[Cysteine biosynthesis, serine => cysteine (module M00021, complete in this genome)]
1) L-Serine => O-Acetyl-L-serine. L-Serine + Acetyl-CoA <=> O-Acetyl-L-serine + CoA (R00586, EC 2.3.1.30). Catalysed by serine O-acetyltransferase: cysE (SSUST3_1768).
2) O-Acetyl-L-serine + Hydrogen sulfide => L-Cysteine. O-Acetyl-L-serine + Hydrogen sulfide <=> L-Cysteine + Acetate (R00897, EC 2.5.1.47). Catalysed by cysteine synthase: cysM (SSUST3_0430).

[Further reactions]
* 3'-Phosphoadenylyl sulfate => Adenylyl sulfate. 3'-Phosphoadenylyl sulfate + H2O <=> Adenylyl sulfate + Orthophosphate (R00508, EC 3.1.3.7). Catalysed by bifunctional oligoribonuclease and PAP phosphatase NrnA: SSUST3_1377.
* O-Succinyl-L-homoserine + Hydrogen sulfide => Succinate + L-Homocysteine. O-Succinyl-L-homoserine + Hydrogen sulfide <=> L-Homocysteine + Succinate (R01288, EC 2.5.1.48). Catalysed by cystathionine gamma-synthase: SSUST3_1403.
* L-Homoserine => O-Succinyl-L-homoserine. Succinyl-CoA + L-Homoserine <=> CoA + O-Succinyl-L-homoserine (R01777, EC 2.3.1.46). Catalysed by homoserine O-succinyltransferase/O-acetyltransferase: SSUST3_0680.

[Other genes on the map]
* SSUST3_0221: NMT1/THI5 like domain protein [K15553]
* SSUST3_0219: binding-protein-dependent transport systems inner membrane component [K15554]
* SSUST3_0220: ABC transporter related protein [K15555; EC 7.6.2.14]

[Modules complete in this genome]
* Cysteine biosynthesis, serine => cysteine (M00021)
